One subsystem of ipfasbml (Nexia23/Plasmodium_abs_FBA), a genome-scale metabolic model of Plasmodium falciparum 3D7: 8 reactions and 7 genes.

- Orthophosphate + Diphosphate + S-Adenosyl-L-methionine <=> H2O + ATP + L-Methionine in the cytoplasm. ATP:L-methionine S-adenosyltransferase (EC 2.5.1.6), encoded by SAMS [PF3D7_0922200].
- 2-Oxoglutarate + L-Cysteine <=> DL-Glutamate + Mercaptopyruvate in the cytoplasm. L-cysteine:2-oxoglutarate aminotransferase (EC 2.6.1.1), encoded by AspAT [PF3D7_0204500].
- NAD+ + 3-Mercaptolactate <=> NADH + H+ + Mercaptopyruvate in the cytoplasm. 3-Mercaptolactate:NAD+ oxidoreductase (EC 1.1.1.27), encoded by LDH [PF3D7_1324900] or PF3D7_1325200.
- 2-Oxoglutarate + L-Cysteate <=> L-Glutamate + 3-Sulfopyruvate in the cytoplasm. L-cysteate:2-oxoglutarate aminotransferase (EC 2.6.1.1), encoded by AspAT [PF3D7_0204500].
- 2-Oxoglutarate + 3-Sulfino-L-alanine <=> L-Glutamate + 3-Sulfinylpyruvate in the cytoplasm. 3-sulfino-L-alanine:2-oxoglutarate aminotransferase (EC 2.6.1.1), encoded by AspAT [PF3D7_0204500].
- NAD+ + (2R)-3-Sulfolactate <=> NADH + H+ + 3-Sulfopyruvate in the cytoplasm. (2R)-3-sulfolactate:NAD+ oxidoreductase (EC 1.1.1.37, 1.1.1.337), encoded by MDH [PF3D7_0618500].
- S-Adenosyl-L-methionine + H+ <=> CO2 + S-Adenosylmethioninamine in the cytoplasm. S-adenosyl-L-methionine carboxy-lyase [(5-deoxy-5-adenosyl)(3-aminopropyl)methylsulfonium-forming] (EC 4.1.1.50), encoded by AdoMetDC/ODC [PF3D7_1033100].
- H2O + N-Formyl-L-methionine <=> Formate + L-Methionine in the apicoplast. N-Formyl-L-methionine amidohydrolase (EC 3.5.1.31), encoded by PDF [PF3D7_0907900].

Subsystem: Cysteine and methionine metabolism